One subsystem of bin_2_unicycler (gzampieri/coco_paper), a genome-scale metabolic model of an organism or community that the file does not name: 13 reactions and 12 genes.
The model file names no subsystems; reactions are grouped by the subsystem or pathway that their identifiers have in BiGG, VMH, KEGG or MetaCyc, so a group may be only a fragment of its pathway.

1. Acetate kinase, EC 2.7.2.15
   Acetate + ATP ⇌ Acetyl phosphate + ADP  (cytosol)
   Genes: bin_2_unicycler__6_91

2. Acetyl-CoA synthetase, EC 6.2.1.1
   Acetate + ATP + CoA → Acetyl-CoA + AMP + Diphosphate  (cytosol)
   Genes: bin_2_unicycler__5_50

3. Aldose reductase (acetol)
   Acetol + H+ + NADPH → (S)-Propane-1,2-diol + NADP+  (cytosol)

4. Lactate racemase, EC 5.1.2.1
   L-Lactate ⇌ D-Lactate  (cytosol)

5. D-Lactaldehyde NAD+ oxidoreductase (glutathione-formylating)
   Reduced glutathione + D-Lactaldehyde + NAD+ ⇌ H+ + (R)-S-Lactoylglutathione + NADH  (cytosol)
   Genes: bin_2_unicycler__16_40

6. Sodium transport out via ABC system, EC 3.6.3.15, 3.6.3.7
   ATP [cytosol] + H2O [cytosol] + Sodium [cytosol] → ADP [cytosol] + H+ [cytosol] + Phosphate [cytosol] + Sodium [extracellular space]
   Genes: bin_2_unicycler__8_17

7. Oxaloacetate decarboxylase, EC 4.1.1.3
   H+ + Oxaloacetate → CO2 + Pyruvate  (cytosol)
   Genes: bin_2_unicycler__1_191

8. Pyruvate formate lyase, EC 2.3.1.54
   CoA + Pyruvate → Acetyl-CoA + Formate  (cytosol)
   Genes: bin_2_unicycler__39_16

9. Pyruvate flavodoxin oxidoreductase, EC 1.2.7.-, 1.2.7.1
   CoA + H+ + Pyruvate + Flavodoxin (oxidized) - obsolete → Acetyl-CoA + CO2 + Flavodoxin (reduced) - obsolete  (cytosol)
   Genes: (bin_2_unicycler__1_50 and bin_2_unicycler__5_174) or (bin_2_unicycler__4_59 and bin_2_unicycler__5_174)

10. Pyruvate synthase
   CoA + 2 Flavodoxin semi oxidized + Pyruvate → Acetyl-CoA + CO2 + 2 Flavodoxin reduced + H+  (cytosol)
   Genes: bin_2_unicycler__2_39

11. Pyruvate decarboxylase, EC 4.1.1.1
   H+ + Pyruvate → Acetaldehyde + CO2  (cytosol)
   Genes: bin_2_unicycler__11_60

12. Alcohol dehydrogenase  reverse rxn  acetaldehyde   ethanol, EC 1.1.1.71
   Acetaldehyde + H+ + NADH → Ethanol + NAD+  (cytosol)
   Genes: bin_2_unicycler__3_107

13. Alcohol dehydrogenase (ethanol), EC 1.1.1.71
   Ethanol + NAD+ ⇌ Acetaldehyde + H+ + NADH  (cytosol)
   Genes: bin_2_unicycler__3_107

Subsystem: Pyruvate metabolism